Galactose metabolism in an organism or community that the file does not name
Subsystem of iCZ870_MM (zhangxinyuya/ecCZ870), a genome-scale metabolic model of an organism or community that the file does not name. It holds 9 reactions and 12 genes.
The model file names no subsystems; reactions are grouped by the subsystem or pathway that their identifiers have in BiGG, VMH, KEGG or MetaCyc, so a group may be only a fragment of its pathway.

reaction | equation | compartment | EC | gene rule | PMID
UDPglucose 4-epimerase | UDP-glucose ⇌ UDP-galactose | cytosol | 5.1.3.2 | galE [CEY17_RS03130] or CEY17_RS01870 or galE [CEY17_RS09105] | -
ATP:D-galactose 1-phosphotransferase | ATP + Galactose ⇌ ADP + H+ + D-Galactose 1-phosphate | cytosol | 2.7.1.6 | CEY17_RS03970 and CEY17_RS03950 and CEY17_RS07445 and CEY17_RS12460 and CEY17_RS12465 | -
ATP:D-tagatose-6-phosphate 1-phosphotransferase | ATP + D-Tagatose 6-phosphate → ADP + H+ + D-Tagatose 1,6-biphosphate | cytosol | 2.7.1.11 | CEY17_RS09175 or CEY17_RS09160 or CEY17_RS06790 or CEY17_RS10945 | -
CTP:D-Tagatose 6-phosphate 1-phosphotransferase | CTP + D-Tagatose 6-phosphate → H+ + CDP + D-Tagatose 1,6-biphosphate | cytosol | 2.7.1.11 | CEY17_RS06790 | -
UTP:D-Tagatose 6-phosphate 1-phosphotransferase | UTP + D-Tagatose 6-phosphate → UDP + H+ + D-Tagatose 1,6-biphosphate | cytosol | 2.7.1.11 | CEY17_RS06790 | -
ITP:D-Tagatose 6-phosphate 1-phosphotransferase | ITP + D-Tagatose 6-phosphate → H+ + IDP + D-Tagatose 1,6-biphosphate | cytosol | 2.7.1.11 | CEY17_RS06790 | -
N-Acetyl-D-galactosamine 6-phosphate amidohydrolase | H2O + N-Acetyl-D-galactosamine 6-phosphate ⇌ Acetate + D-Galactosamine 6-phosphate | cytosol | 3.5.1.25 | CEY17_RS13520 | -
ATP:D-galactose 1-phosphotransferase | ATP + beta D-Galactose → ADP + H+ + D-Galactose 1-phosphate | cytosol | 2.7.1.6 | CEY17_RS10945 | -
ATP:D-galactose 1-phosphotransferase | ATP + alpha-D-Galactose → ADP + H+ + D-Galactose 1-phosphate | cytosol | 2.7.1.6 | CEY17_RS10945 | -

Genes: galE, CEY17_RS01870, CEY17_RS03970, CEY17_RS03950, CEY17_RS07445, CEY17_RS12460, CEY17_RS12465, CEY17_RS09175, CEY17_RS09160, CEY17_RS06790, CEY17_RS10945, CEY17_RS13520